One subsystem of SRR9205598.asm1 (Gibbons-Lab/2021_microbiome_course_data), a genome-scale metabolic model of an organism or community that the file does not name: 4 reactions and 2 genes.
The model file names no subsystems; reactions are grouped by the subsystem or pathway that their identifiers have in BiGG, VMH, KEGG or MetaCyc, so a group may be only a fragment of its pathway.

reaction | equation | compartment | EC | gene rule | PMID
GDP mannose 6 dehydrogenase | GDP-D-mannose + H2O + 2 Nicotinamide adenine dinucleotide -> GDP D mannuronate + 3 H+ + 2 Nicotinamide adenine dinucleotide - reduced | cytosol | - | k141_93_14 | -
Prealginate biosynthesis from KT2440 | 5 GDP D mannuronate [cytosol] + H2O [cytosol] -> 5 GDP [cytosol] + 5 H+ [periplasm] + Prealginate KT2440 beta 1 4 linked copolymers of beta D mannuronic acid 5 units [periplasm] | several | - | - | -
O Acetylation of Alginate  5 units   acetyl coa dependent | 5 Acetyl-CoA [cytosol] + Prealginate KT2440 beta 1 4 linked copolymers of beta D mannuronic acid 5 units [periplasm] -> Alginate 5 units of D mannuronate completelly acetylated [periplasm] + 5 Coenzyme A [cytosol] | several | - | k141_7_3 | -
Alginate secretion  AlgE dependent | Alginate 5 units of D mannuronate completelly acetylated [periplasm] -> Alginate 5 units of D mannuronate completelly acetylated [extracellular space] | several | - | - | -

Genes: k141_7_3, k141_93_14

Subsystem: Alginate biosynthesis